Tyrosine, Tryptophan, and Phenylalanine Metabolism in an organism or community that the file does not name
Subsystem of E. coli iJR904 (bioasp/meneco-pp), a genome-scale metabolic model of an organism or community that the file does not name. It holds 19 reactions.
The model file names no subsystems; reactions are grouped by the subsystem or pathway that their identifiers have in BiGG, VMH, KEGG or MetaCyc, so a group may be only a fragment of its pathway.

1. Anthranilate synthase (ANS), EC 4.1.3.27
   Chorismate + gln-L -> Pyruvate + H+ + glu-L + Anthranilate  (cytosol)

2. Acetyl-CoA:anthranilate acetyltransferase (ACANTHAT)
   Acetyl-CoA + Anthranilate -> N-Acetylanthranilate + Coenzyme A  (cytosol)

3. Anthranilate phosphoribosyltransferase (ANPRT), EC 2.4.2.18
   Anthranilate + 5-Phospho-alpha-D-ribose 1-diphosphate -> N-(5-Phospho-D-ribosyl)anthranilate + Diphosphate  (cytosol)

4. Phosphoribosylanthranilate isomerase (irreversible) (PRAIi), EC 5.3.1.24
   N-(5-Phospho-D-ribosyl)anthranilate -> 1-(2-Carboxyphenylamino)-1-deoxy-D-ribulose 5-phosphate  (cytosol)

5. Indole-3-glycerol-phosphate synthase (IGPS), EC 4.1.1.48
   1-(2-Carboxyphenylamino)-1-deoxy-D-ribulose 5-phosphate + H+ -> CO2 + C'-(3-Indolyl)-glycerol 3-phosphate + H2O  (cytosol)

6. Tryptophan synthase (indoleglycerol phosphate) (TRPS1), EC 4.2.1.20
   C'-(3-Indolyl)-glycerol 3-phosphate + ser-L -> trp-L + H2O + Glyceraldehyde 3-phosphate  (cytosol)

7. Tryptophan synthase (indoleglycerol phosphate) (TRPS3), EC 4.1.2.8, 4.2.1.20
   C'-(3-Indolyl)-glycerol 3-phosphate -> Indole + Glyceraldehyde 3-phosphate  (cytosol)

8. Tryptophan synthase (indole) (TRPS2), EC 4.2.1.122, 4.2.1.20
   Indole + ser-L -> trp-L + H2O  (cytosol)

9. Tyrosine transaminase (TYRTA), EC 2.6.1.1, 2.6.1.5, 2.6.1.57
   2-Oxoglutarate + tyr-L <-> glu-L + 3-(4-Hydroxyphenyl)pyruvate  (cytosol)

10. Chorismate mutase (CHORM), EC 5.4.99.5
   Chorismate -> Prephenate  (cytosol)

11. Prephenate dehydrogenase (PPND), EC 1.3.1.12
   Nicotinamide adenine dinucleotide + Prephenate -> CO2 + Nicotinamide adenine dinucleotide - reduced + 3-(4-Hydroxyphenyl)pyruvate  (cytosol)

12. Prephenate dehydratase (PPNDH), EC 4.2.1.51, 4.2.1.91
   H+ + Prephenate -> CO2 + Phenylpyruvate + H2O  (cytosol)

13. 3-deoxy-D-arabino-heptulosonate 7-phosphate synthetase (DDPA), EC 2.5.1.54
   D-Erythrose 4-phosphate + H2O + Phosphoenolpyruvate -> Phosphate + 2-Dehydro-3-deoxy-D-arabino-heptonate 7-phosphate  (cytosol)

14. 3-dehydroquinate synthase (DHQS), EC 4.2.3.4
   2-Dehydro-3-deoxy-D-arabino-heptonate 7-phosphate -> Phosphate + 3-Dehydroquinate  (cytosol)

15. 3-dehydroquinate dehydratase, irreversible (DHQTi), EC 4.2.1.10
   3-Dehydroquinate -> H2O + 3-Dehydroshikimate  (cytosol)

16. Shikimate dehydrogenase (SHK3Dr), EC 1.1.1.25, 1.1.1.282
   3-Dehydroshikimate + H+ + Nicotinamide adenine dinucleotide phosphate - reduced <-> Shikimate + Nicotinamide adenine dinucleotide phosphate  (cytosol)

17. Shikimate kinase (SHKK), EC 2.7.1.71
   ATP C10H12N5O13P3 + Shikimate -> ADP C10H12N5O10P2 + H+ + Shikimate 5-phosphate  (cytosol)

18. Quinate dehydrogenase (QUINDH), EC 1.1.1.24, 1.1.1.282
   Nicotinamide adenine dinucleotide + Quinate <-> 2 H+ + 3-Dehydroquinate + Nicotinamide adenine dinucleotide - reduced  (cytosol)

19. Phospho-L-tyrosine phosphatase (periplasmic) (TYRPpp)
   H2O + Phosphotyrosine -> tyr-L + Phosphate  (periplasm)